One subsystem of Salmonella_consensus_build_1 - 99287 (wbryant/incognito), a genome-scale metabolic model of Salmonella enterica subsp. enterica serovar Typhimurium str. LT2: 9 reactions and 8 genes.

- H + Nicotinamide-adenine-dinucleotide--reduced + Flavin-adenine-dinucleotide-oxidized -> Nicotinamide-adenine-dinucleotide + Flavin-adenine-dinucleotide-reduced in the cytosol. Flavin NAD P H reductase, encoded by hpaC.
- O2 + Flavin-adenine-dinucleotide-reduced + 4-Hydroxyphenylacetate -> H2O + Flavin-adenine-dinucleotide-oxidized + 3-4-Dihydroxyphenylacetate in the cytosol. 4 hydroxyphenylacetate 3 monooxygenase FADH2 (EC 1.14.14.9), encoded by hpaB.
- O2 + 3-4-Dihydroxyphenylacetate -> H + 2-Hydroxy-5-carboxymethylmuconate-Semialdehyde in the cytosol. 3 4 dihydroxyphenylacetate 2 3 dioxygenase (EC 1.13.11.15), encoded by hpaD.
- H2O + Nicotinamide-adenine-dinucleotide + 2-Hydroxy-5-carboxymethylmuconate-Semialdehyde -> Nicotinamide-adenine-dinucleotide--reduced + 5-Carboxymethyl-2-hydroxymuconate + 2 H in the cytosol. 4 carboxy 2 hydroxymuconate 6 semialdehyde dehydrogenase, encoded by hpaE.
- 5-Carboxymethyl-2-hydroxymuconate -> 5-Carboxy-2-oxohept-3-enedioate in the cytosol. 5 carboxymethyl 2 hydroxymuconate delta isomerase, encoded by hpaF.
- H + 5-Carboxy-2-oxohept-3-enedioate -> CO2 + 2-Hydroxyhepta-2-4-dienedioate in the cytosol. 5 carboxy 2 oxohept 3 enedioate decarboxylation, encoded by hpaG.
- H2O + 2-Hydroxyhepta-2-4-dienedioate -> 4-Hydroxy-2-ketopimelate in the cytosol. 2hh24dd hydratase, encoded by hpaH.
- 4-Hydroxy-2-ketopimelate -> Succinic-semialdehyde + Pyruvate in the cytosol. 4h2kpi Lyase (EC 4.1.2.52), encoded by hpaI.
- H + Nicotinamide-adenine-dinucleotide--reduced + O2 + 4-Hydroxyphenylacetate -> H2O + Nicotinamide-adenine-dinucleotide + 3-4-Dihydroxyphenylacetate in the cytosol. 4 hydroxyphenylacetate 3 monooxygenase nadh (EC 1.14.14.9), encoded by hpaC or hpaB.

Genes: hpaC, hpaB, hpaD, hpaE, hpaF, hpaG, hpaH, hpaI

Subsystem: 4 hydroxyphenylacetate catabolism